Organism: Fusobacterium periodonticum 2_1_31
Category: Metabolite Pathway / Metabolic
Propagated by homology from SMP0653515

Description:
The metabolism of 1-Acyl-sn-glycero-3-phosphoethanolamine compounds represents a tightly coordinated sequence of biosynthetic and degradative processes that connect lipid metabolism with central carbon pathways such as glycolysis. The pathway typically begins with the formation of glycerol 3-phosphate, generated through the NADPH-dependent reduction of dihydroxyacetone phosphate (DHAP) by glycerol-3-phosphate dehydrogenase, linking the lipid pathway to glycolytic intermediates. This glycerol 3-phosphate then serves as a foundational scaffold for phospholipid biosynthesis. In the first acylation step, glycerol-3-phosphate acyltransferase transfers an acyl group from a corresponding acyl-CoA (such as lauroyl-, myristoyl-, or palmitoyl-CoA) to the sn-1 position, producing a lysophosphatidic acid (LysoPA) species. A second acyl chain, typically unsaturated, is added at the sn-2 position by 1-acylglycerol-3-phosphate O-acyltransferase, forming a fully acylated phosphatidic acid (PA). This PA is then activated by CDP-diglyceride synthetase using cytidine triphosphate (CTP) to yield CDP-diacylglycerol (CDP-DG), a key intermediate in the biosynthesis of phospholipids. Through the action of phosphatidylserine synthase, L-serine is incorporated to form phosphatidylserine (PS), which is subsequently decarboxylated by phosphatidylserine decarboxylase to produce phosphatidylethanolamine (PE). This PE can then undergo N-acylation of its ethanolamine headgroup, catalyzed by phospholipase A1, which transfers an additional acyl group (often saturated) from an acyl-CoA to form 1-Acyl-sn-glycero-3-phosphoethanolamine (N-acyl-PE). At this point, the N-acyl-PE molecule may function as a membrane-associated signaling or structural lipid. However, it can also be routed back into central metabolism. Glycerophosphoryl diester phosphodiesterase hydrolyzes the compound to yield 1-acyl-sn-glycerol 3-phosphate, ethanolamine, and a proton. The liberated ethanolamine is further catabolized by ethanolamine ammonia-lyase, which converts it into acetaldehyde and ammonia. Acetaldehyde is then oxidized by acetaldehyde dehydrogenase in the presence of NAD⁺ and Coenzyme A to form acetyl-CoA, a core metabolic intermediate that feeds directly into the TCA cycle or glycolysis via the acetyl-CoA.

Pathway: 2-Acyl-sn-glycero-3-phosphoethanolamine (N-C14:0) metabolism (SMP0693837)